AGORA2 Bifidobacterium animalis subsp lactis B420: Peptide metabolism
Organism: Bifidobacterium animalis subsp lactis B420
18 reactions and 2 genes.

- L-alanyl-L-aspartate + H2O <-> L-alanine + L-aspartate in the cytosol. Hydrolysis of L-alanyl-L-aspartate (EC 3.4.11.23), encoded by W7Y_RS02680 or W7Y_RS06590. MetaNetX MNXR63966.
- L-alanyl-L-glutamine + H2O <-> L-alanine + L-glutamine in the cytosol. Hydrolysis of L-alanyl-L-glutamine (EC 3.4.11.23), encoded by W7Y_RS02680 or W7Y_RS06590. MetaNetX MNXR63967.
- L-alanyl-L-glutamate + H2O <-> L-alanine + L-glutamate in the cytosol. Hydrolysis of L-alanyl-L-glutamate (EC 3.4.11.23), encoded by W7Y_RS02680 or W7Y_RS06590. MetaNetX MNXR46338.
- L-alanylglycine + H2O <-> L-alanine + Glycine in the cytosol. Hydrolysis of L-alanylglycine (EC 3.4.11.23), encoded by W7Y_RS02680 or W7Y_RS06590. MetaNetX MNXR63968.
- L-alanyl-L-histidine + H2O <-> L-alanine + L-histidine in the cytosol. Hydrolysis of L-alanyl-L-histidine (EC 3.4.11.23), encoded by W7Y_RS02680 or W7Y_RS06590. MetaNetX MNXR63969.
- L-alanyl-L-leucine + H2O <-> L-alanine + L-leucine in the cytosol. Hydrolysis of L-alanyl-L-leucine (EC 3.4.11.23), encoded by W7Y_RS02680 or W7Y_RS06590. MetaNetX MNXR14387.
- L-alanyl-L-threonine + H2O <-> L-alanine + L-threonine in the cytosol. Hydrolysis of L-alanyl-L-threonine (EC 3.4.11.23), encoded by W7Y_RS02680 or W7Y_RS06590. MetaNetX MNXR80879.
- H2O + L-methionyl-L-alanine <-> L-alanine + L-methionine in the cytosol. Hydrolysis of L-methionyl-L-alanine (EC 3.4.11.23), encoded by W7Y_RS02680 or W7Y_RS06590. MetaNetX MNXR80876.
- Glycyl-L-methionine + H2O <-> Glycine + L-methionine in the cytosol. Hydrolysis of Glycyl-L-methionine (EC 3.4.11.23), encoded by W7Y_RS02680 or W7Y_RS06590. MetaNetX MNXR63965.
- Glycyl-L-asparagine + H2O <-> L-asparagine + Glycine in the cytosol. Hydrolysis of Glycyl-L-asparagine (EC 3.4.11.23), encoded by W7Y_RS02680 or W7Y_RS06590. MetaNetX MNXR63971.
- Glycyl-L-aspartate + H2O <-> L-aspartate + Glycine in the cytosol. Hydrolysis of Glycyl-L-aspartate (EC 3.4.11.23), encoded by W7Y_RS02680 or W7Y_RS06590. MetaNetX MNXR63975.
- Glycyl-L-glutamine + H2O <-> L-glutamine + Glycine in the cytosol. Hydrolysis of Glycyl-L-glutamine (EC 3.4.11.23), encoded by W7Y_RS02680 or W7Y_RS06590. MetaNetX MNXR63972.
- Glycyl-L-glutamate + H2O <-> L-glutamate + Glycine in the cytosol. Hydrolysis of Glycyl-L-glutamate (EC 3.4.11.23), encoded by W7Y_RS02680 or W7Y_RS06590. MetaNetX MNXR63973.
- Glycylleucine + H2O <-> Glycine + L-leucine in the cytosol. Hydrolysis of Glycylleucine (EC 3.4.11.2), encoded by W7Y_RS02680 or W7Y_RS06590. MetaNetX MNXR100349.
- Glycylphenylalanine + H2O <-> Glycine + L-phenylalanine in the cytosol. Hydrolysis of Glycylphenylalanine (EC 3.4.11.2), encoded by W7Y_RS02680 or W7Y_RS06590. MetaNetX MNXR100357.
- Glycylproline + H2O <-> Glycine + L-proline in the cytosol. Hydrolysis of Prolylglycine (EC 3.4.13.18), encoded by W7Y_RS02680 or W7Y_RS06590. MetaNetX MNXR100360.
- Glycyl-L-tyrosine + H2O <-> Glycine + L-tyrosine in the cytosol. Hydrolysis of Glycyl-L-tyrosine (EC 3.4.11.23), encoded by W7Y_RS02680 or W7Y_RS06590. MetaNetX MNXR29607.
- Gly-Cys + H2O -> L-cysteine + Glycine in the cytosol. Gly-Cys aminopeptidase, encoded by W7Y_RS02680 or W7Y_RS06590. MetaNetX MNXR29604.

Genes: W7Y_RS02680, W7Y_RS06590